One subsystem of NP_bin_60_pep (JianfengLiu1/Biohydrogen_GEMs_iMeta), a genome-scale metabolic model of an organism or community that the file does not name: 2 reactions.
The model file names no subsystems; reactions are grouped by the subsystem or pathway that their identifiers have in BiGG, VMH, KEGG or MetaCyc, so a group may be only a fragment of its pathway.

reaction | equation | compartment | EC | gene rule | PMID
DH23t | 2,3-Dihydroxybenzoate [cytosol] + H+ [cytosol] -> 2,3-dihydroxybenzoate [extracellular space] | several | - | - | -
Boundary reactions, cytosol, leaves the system: Isobutyric acid.

Subsystem: Transport of unknown mechanism